A KEGG organism pathway
Organism: Pseudomonas sp. Os17 (Prokaryotes > Bacteria > other Gammaproteobacteria > Pseudomonas)
Derived from the reference map by orthology, which does not show that the pathway is active here.

[Interactions and regulation (reference wiring, genes placed by orthology)]
  Orthophosphate is linked to POS17_6070 [phoR] (relation type not given).
  POS17_6070 [phoR] activates POS17_6069 [phoB] by phosphorylation.
  Magnesium cation is linked to POS17_4541 [phoQ] (relation type not given).
  POS17_4541 [phoQ] activates phoP by phosphorylation.
  phoP induces expression of POS17_1873 [pagO] and POS17_1004 [phoN].
  Polymyxin B is linked to POS17_4541 [phoQ] (relation type not given).
  Potassium cation is linked to POS17_0282 [envZ] (relation type not given).
  POS17_0282 [envZ] activates ompR by phosphorylation.
  POS17_4545 [rstB] activates POS17_4546 [rstA] by phosphorylation.
  creC activates creB by phosphorylation.
  POS17_1613 [cpxR] induces expression of MED92_00864/POS17_1470 [degP].
  D-Glucose is linked to POS17_2880 [rcsC] group (POS17_2880 [rcsC], POS17_2882 [rcsC], POS17_3777 [rcsC], POS17_3779 [rcsC]) (relation type not given).
  rsmA/rsmE induces expression of gacS.
  gacS activates gacA/pedR2 by phosphorylation.
  Copper is linked to copS group (copS, POS17_0207 [cusS], POS17_3155 [cusS], POS17_5031 [cusS]) (relation type not given).
  copS group activates POS17_0206 [cusR] group (POS17_0206 [cusR], POS17_1988 [cusR], POS17_3154 [cusR], POS17_5194 [cusR], POS17_5030 [cusR]) by phosphorylation.
  PflSS101_1470 group (PflSS101_1470, PSPA7_1420, POS17_1102 [evgS], POS17_2347 [evgS], POS17_5267 [evgS], POS17_2519 [evgS], POS17_4315 [evgS]) activates rocA1 group (rocA1, POS17_4828 [evgA], POS17_4314 [evgA], POS17_3839 [evgA], POS17_3842 [evgA], POS17_4357 [evgA]) by phosphorylation.
  L-Noradrenaline/L-Adrenaline activates POS17_3970 [qseC]/POS17_2491 [qseC]/POS17_4267 [qseC].
  POS17_3970 [qseC]/POS17_2491 [qseC]/POS17_4267 [qseC] activates POS17_3969 [qseB]/POS17_2492 [qseB]/POS17_4268 [qseB] by phosphorylation.
  POS17_3969 [qseB]/POS17_2492 [qseB]/POS17_4268 [qseB] induces expression of POS17_1658 [fliC], fliA and motC/POS17_0548 [motA].
  Potassium cation activates kdpD_2/POS17_4369 [kdpD].
  kdpD_2/POS17_4369 [kdpD] activates POS17_4636 [kdpE]/POS17_4368 [kdpE] by phosphorylation.
  POS17_4636 [kdpE]/POS17_4368 [kdpE] induces expression of kdpA_2/kdpA_1, POS17_4638 [kdpB]/POS17_4371 [kdpB] and kdpC_2/POS17_4370 [kdpC].
  POS17_1461 [tctE] activates POS17_1460 [tctD] by phosphorylation.
  POS17_1460 [tctD] induces expression of POS17_1456 [tctA], POS17_1457 [tctB] and POS17_1458 [tctC].
  POS17_0680 [pprA] activates POS17_0683 [pprB] by phosphorylation.
  POS17_0683 [pprB] induces expression of cupB3 group (cupB3, PM1_02605, POS17_4061 [cupE], POS17_4064 [cupE], POS17_4067 [cupE], POS17_4066 [cupE], POS17_4065 [cupE], POS17_4063 [fimC], POS17_3846 [fimC], POS17_4062 [fimD], POS17_3845 [fimD]), POS17_0689 [flp] group (POS17_0689 [flp], POS17_0690 [flp], POS17_4726 [flp], POS17_4727 [flp]) and cpaB group (cpaB, type II secretion system protein, POS17_4723 [cpaB], POS17_4713 [cpaC], POS17_0687 [cpaE], POS17_4719 [cpaE], POS17_0686 [cpaF], POS17_4718 [cpaF], POS17_0685 [tadB], POS17_0684 [tadC], POS17_4716 [tadC], POS17_4714 [tadD], POS17_0679 [tadG]).
  Nitrogen is linked to POS17_0373 [glnL] (relation type not given).
  POS17_0373 [glnL] activates glnG by phosphorylation.
  glnG induces expression of glnA_2 group (glnA_2, glnA_1, POS17_4559 [glnA], POS17_2919 [glnA], POS17_2329 [glnA], POS17_2471 [glnA], POS17_5870 [glnA], POS17_5872 [glnA]).
  Succinate/(S)-Malate/L-Aspartate is linked to POS17_4779 [dctB]/POS17_0308 [dctB] (relation type not given).
  POS17_4779 [dctB]/POS17_0308 [dctB] activates POS17_0307 [dctD]/POS17_4780 [dctD] by phosphorylation.
  POS17_0307 [dctD]/POS17_4780 [dctD] induces expression of POS17_5311 [dctA]/POS17_4539 [dctA]/POS17_2503 [dctA].
  POS17_0095 [kinB] activates algB by phosphorylation.
  algB induces expression of POS17_1030 [algD].
  The complex of POS17_5273 [pilR] + POS17_0921 [rpoN] induces expression of pilA.
  L-Noradrenaline/L-Adrenaline is linked to POS17_3970 [qseC]/POS17_2491 [qseC]/POS17_4267 [qseC] (relation type not given).
  The complex of POS17_5770 [pilJ] + POS17_5769 [chpA] + POS17_5771 [pilI] activates POS17_5773 [pilG] and POS17_5772 [pilH] by phosphorylation.
  The complex of cheA + aer_1 group (aer_1, aer_3, pctC, bdlA, POS17_5026 [aer], POS17_5983 [mcp], POS17_0128 [mcp], POS17_3524 [mcp], POS17_5185 [mcp], POS17_5186 [mcp], POS17_5347 [mcp], POS17_4611 [mcp], POS17_0409 [mcp], POS17_2124 [mcp], POS17_4656 [mcp], POS17_0481 [mcp], POS17_0482 [mcp], POS17_0485 [mcp], POS17_4697 [mcp], POS17_4760 [mcp], POS17_3119 [mcp], POS17_2312 [mcp], POS17_3184 [mcp], POS17_0698 [mcp], POS17_1535 [mcp], POS17_2403 [mcp], POS17_4108 [mcp], POS17_4110 [mcp], POS17_0768 [mcp], POS17_3332 [mcp], POS17_0855 [mcp], POS17_2539 [mcp], POS17_5088 [mcp], POS17_5889 [mcp], POS17_1754 [mcp], POS17_1776 [mcp], POS17_2602 [mcp]) + POS17_1695 [cheW]/POS17_1696 [cheW] activates POS17_1688 [cheY], cheB/POS17_2821 [cheB] and POS17_2752 [cheV] group (POS17_2752 [cheV], POS17_4553 [cheV], POS17_5023 [cheV], POS17_4291 [cheV]) by phosphorylation.
  cheB/POS17_2821 [cheB] inhibits aer_1 group by demethylation.
  POS17_2820 [cheR]/POS17_4552 [cheR] activates aer_1 group by methylation.
  Colistin (INN)/Polymyxin B (INN) is linked to POS17_2645 [parS] (relation type not given).
  POS17_2645 [parS] activates POS17_2644 [parR] by phosphorylation.
  POS17_2644 [parR] represses expression of PMI29_00971/POS17_4748 [oprD]/POS17_2254 [oprD].
  The complex of POS17_1133 [wspA] + POS17_1134 [wspB]/POS17_1136 [wspD] + POS17_1137 [wspE] activates POS17_1139 [wspR] and cheB by phosphorylation.
  cheB inhibits POS17_1133 [wspA] by demethylation.
  POS17_1139 [wspR] is linked to 3',5'-Cyclic diGMP (relation type not given).
  Fe-enterobactin is linked to pfeS/POS17_4521 [pfeS] (relation type not given).
  pfeS/POS17_4521 [pfeS] activates pfeR/POS17_4522 [pfeR] by phosphorylation.
  pfeR/POS17_4522 [pfeR] induces expression of POS17_2657 [fepA].
  POS17_1135 [wspC] activates POS17_1133 [wspA] by methylation.
  POS17_5958 [algR] induces expression of POS17_1030 [algD].
  POS17_1663 [flrA] induces expression of POS17_1664 [flrB].
  POS17_1664 [flrB] activates POS17_1665 [flrC] by phosphorylation.
  POS17_0921 [rpoN] induces expression of POS17_1664 [flrB].
  POS17_0921 [rpoN] induces expression of POS17_4851 [aauS].
  POS17_4851 [aauS] activates POS17_4852 [aauR] by phosphorylation.
  POS17_4852 [aauR] induces expression of ansB, gltL, gltK, POS17_4848 [gltJ] and POS17_4847 [gltI].
  L-Glutamate is linked to POS17_4851 [aauS] (relation type not given).
  POS17_0889 [regB] activates POS17_0890 [regA] by phosphorylation.
  POS17_0890 [regA] induces expression of PMI35_06331/POS17_0322 [CYC]/POS17_4797 [CYC], petA, petB, POS17_5058 [CYC1], ccoN2/ccoN_3/POS17_1942 [ccoN], ccoO_1/ccoO_2, ccoQ_1/ccoQ_2, ccoP_1/ccoP_2, cydA_2/cydA_1 and cydB2/cydB_1.
  fitH inhibits fitG.
  fitG induces expression of fitD, fitA, fitB, fitC and POS17_0530 [tolC]/POS17_2965 [tolC]/POS17_2912 [tolC].
  POS17_4319 [sagS] activates POS17_1674 [hptB] by phosphorylation.
  POS17_1674 [hptB] activates POS17_1673 [hsbR] by phosphorylation.
  POS17_1673 [hsbR] inhibits POS17_1672 [hsbA] by phosphorylation.
  POS17_1672 [hsbA] inhibits POS17_4555 [flgM].
  POS17_4555 [flgM] inhibits fliA.
  POS17_1757 [two-component system, sensor histidine kinase] activates POS17_1674 [hptB] by phosphorylation.
  pedS1 activates POS17_1674 [hptB] by phosphorylation.

[Genes]
  POS17_6070: sensory box sensor histidine kinase PhoR [K07636; EC 2.7.13.3]
  POS17_6069: phosphate regulon transcriptional regulatory protein PhoB [K07657]
  POS17_0865: twin-arginine translocation pathway signal [K01113; EC 3.1.3.1]
  PMI24_03412 (POS17_2302): phosphodiesterase/alkaline phosphatase D [K01113; EC 3.1.3.1]
  POS17_4046: OmpA family protein [K02040]
  pstS (POS17_6080): phosphate ABC transporter substrate-binding protein [K02040]
  POS17_4541: sensor histidine kinase [K07637; EC 2.7.13.3]
  phoP (POS17_4542): DNA-binding response regulator PhoP [K07660]
  POS17_1873: integral membrane protein, DUF6 family [K07790]
  POS17_1004: acid phosphatase [K09474; EC 3.1.3.2]
  POS17_0282: osmolarity sensor protein EnvZ [K07638; EC 2.7.13.3]
  ompR (POS17_0281): osmolarity response regulator [K07659]
  POS17_1613: DNA-binding response regulator [K07662]
  POS17_4545: sensor histidine kinase [K07639; EC 2.7.13.3]
  POS17_4546: DNA-binding response regulator RstA [K07661]
  MED92_00864 (POS17_3725): alginate biosynthesis negative regulator, serine protease AlgY [K04771; EC 3.4.21.107]
  POS17_1470: protease Do [K04771; EC 3.4.21.107]
  creC (POS17_5643): sensory histidine kinase CreC [K07641; EC 2.7.13.3]
  creB (POS17_5644): DNA-binding response regulator CreB [K07663]
  POS17_3217: multidrug RND efflux transporter, membrane fusion protein MdtA [K07799]
  mdtB (POS17_3216): multidrug RND efflux transporter permease MdtB [K07788]
  mdtC (POS17_3215): multidrug RND efflux transporter permease MdtC [K07789]
  arnB (POS17_3047): UDP-4-amino-4-deoxy-L-arabinose--oxoglutarate aminotransferase [K07806; EC 2.6.1.87]
  POS17_0207: heavy metal sensor histidine kinase [K07644; EC 2.7.13.3]
  copS (POS17_1987): copper sensor histidine kinase [K07644; EC 2.7.13.3]
  POS17_3155: heavy metal sensor Signal transduction histidine kinase [K07644; EC 2.7.13.3]
  POS17_5031: heavy metal sensor histidine kinase [K07644; EC 2.7.13.3]
  POS17_0206: winged helix family two component heavy metal response transcriptional regulator [K07665]
  POS17_1988: two component heavy metal response transcriptional regulator [K07665]
  POS17_3154: two component heavy metal response transcriptional regulator [K07665]
  POS17_5194: two component heavy metal response transcriptional regulator [K07665]
  POS17_5030: DNA-binding heavy metal response regulator [K07665]
  POS17_3970: sensor histidine kinase QseC [K07645; EC 2.7.13.3]
  POS17_2491: histidine kinase [K07645; EC 2.7.13.3]
  POS17_4267: sensor histidine kinase [K07645; EC 2.7.13.3]
  POS17_3969: two component transcriptional regulator, winged helix family [K07666]
  POS17_2492: two component transcriptional regulator, winged helix family [K07666]
  POS17_4268: DNA-binding response regulator [K07666]
  POS17_1658: flagellin [K02406]
  fliA (POS17_1687): flagellar biosynthesis sigma factor [K02405]
  POS17_0548: flagellar motor protein MotA [K02556]
  motC (POS17_1692): flagellar motor protein [K02556]
  kdpD_2 (POS17_4637): sensor histidine kinase KdpD [K07646; EC 2.7.13.3]
  POS17_4369: sensor protein KdpD [K07646; EC 2.7.13.3]
  POS17_4636: DNA-binding response regulator KdpE [K07667]
  POS17_4368: KDP operon transcriptional regulatory protein kdpE [K07667]
  kdpA_2 (POS17_4640): potassium-transporting ATPase subunit A [K01546]
  kdpA_1 (POS17_4372): potassium-transporting ATPase subunit A [K01546]
  POS17_4638: K+-transporting ATPase, B subunit [K01547; EC 7.2.2.6]
  POS17_4371: K+-transporting ATPase subunit B [K01547; EC 7.2.2.6]
  kdpC_2 (POS17_4639): K+-transporting ATPase subunit C [K01548]
  POS17_4370: potassium-transporting ATPase subunit C [K01548]
  POS17_1461: sensor histidine kinase TctE [K07649; EC 2.7.13.3]
  POS17_1460: DNA-binding response regulator TctD [K07774]
  POS17_1456: tricarboxylate transport protein TctA [K07793]
  POS17_1457: TctB [K07794]
  POS17_1458: tricarboxylate transport protein TctC [K07795]
  POS17_0072: cytochrome oxidase assembly protein [K02259; EC 1.17.99.9]
  dnaA (POS17_0001): chromosomal replication initiation protein [K02313]
  POS17_1273: transmembrane acid tolerance protein [K14205; EC 2.3.2.3]
  POS17_2645: sensor protein RstB [K18072; EC 2.7.13.3]
  POS17_2644: two component transcriptional regulator [K18073]
  POS17_4748: porin [K18093; EC 3.4.21.-]
  POS17_2254: porin D [K18093; EC 3.4.21.-]
  PMI29_00971 (POS17_5451): outer membrane porin, OprD family [K18093; EC 3.4.21.-]
  ddpX (POS17_4119): D-alanyl-D-alanine dipeptidase [K08641; EC 3.4.13.22]
  POS17_2176: von Willebrand factor A [K18346]
  POS17_4521: sensor histidine kinase [K19609; EC 2.7.13.3]
  pfeS (POS17_2658): sensor protein PfeS [K19609; EC 2.7.13.3]
  POS17_4522: DNA-binding response regulator [K19610]
  pfeR (POS17_2659): transcriptional activator PfeR [K19610]
  POS17_2657: outer membrane receptor FepA [K19611]
  POS17_5958: alginate biosynthesis regulatory protein AlgR [K08083]
  POS17_1030: GDP-mannose 6-dehydrogenase [K00066; EC 1.1.1.132]
  pedS2 (POS17_2162): two-component sensor histidine kinase PedS2 [K07675; EC 2.7.13.3]
  POS17_2880: sensor histidine kinase/response regulator [K07677; EC 2.7.13.3]
  POS17_2882: sensor histidine kinase/response regulator [K07677; EC 2.7.13.3]
  POS17_3777: sensor histidine kinase/response regulator [K07677; EC 2.7.13.3]
  POS17_3779: sensor histidine kinase/response regulator [K07677; EC 2.7.13.3]
  POS17_3897: probable two-component response regulator [K07687]
  POS17_1104: LuxR family DNA-binding response regulator [K07687]
  POS17_2879: LuxR family transcriptional regulator [K07687]
  POS17_3780: LuxR family transcriptional regulator [K07687]
  gacS (POS17_4523): sensor protein GacS [K07678; EC 2.7.13.3]
  gacA (POS17_3730): response regulator GacA [K07689]
  pedR2 (POS17_2163): two-component transcriptional regulator PedR2 [K07689]
  rsmA (POS17_4570): translational regulator RsmA [K03563]
  rsmE (POS17_2050): translational regulator RsmE [K03563]
  POS17_1102: sensory box histidine kinase/response regulator [K07679; EC 2.7.13.3]
  PflSS101_1470 (POS17_3843): sensory box sensor histidine kinase/response regulator [K07679; EC 2.7.13.3]
  PSPA7_1420 (POS17_3898): sensory box histidine kinase/response regulator [K07679; EC 2.7.13.3]
  POS17_2347: two-component sensor [K07679; EC 2.7.13.3]
  POS17_5267: two-component sensor [K07679; EC 2.7.13.3]
  POS17_2519: sensory box histidine kinase/response regulator [K07679; EC 2.7.13.3]
  POS17_4315: sensor histidine kinase/response regulator [K07679; EC 2.7.13.3]
  rocA1 (POS17_5265): two-component response regulator RocA1 [K07690]
  POS17_4828: LuxR response regulator receiver [K07690]
  POS17_4314: LuxR response regulator receiver [K07690]
  rocA1 (POS17_2349): two-component response regulator RocA1 [K07690]
  POS17_3839: DNA-binding response regulator, LuxR family [K07690]
  POS17_3842: DNA-binding response regulator, LuxR family [K07690]
  POS17_4357: DNA-binding response regulator, LuxR family [K07690]
  ampC (POS17_4148): beta-lactamase [K01467; EC 3.5.2.6]
  POS17_0680: sensory box histidine kinase [K27076; EC 2.7.13.3]
  POS17_0683: LuxR family DNA binding response regulator [K27077]
  POS17_4061: type I pilus protein CsuE [K27078]
  POS17_4064: type I pilus protein CsuB [K27078]
  POS17_4067: type I pilus protein CsuA/B [K27078]
  POS17_4066: type I pilus protein CsuA/B [K27078]
  POS17_4065: type I pilus protein CsuA/B [K27078]
  POS17_4063: type 1 pili usher pathway chaperone CsuC [K07346]
  POS17_3846: gram-negative pili assembly chaperone [K07346]
  cupB3 (POS17_1482): outer membrane usher protein CupB3 [K07347]
  cupB3 (POS17_1490): outer membrane usher protein CupB3 [K07347]
  POS17_4062: type I pili usher protein CsuD [K07347]
  PM1_02605 (POS17_4417): Usher CupB3 [K07347]
  POS17_3845: fimbrial usher protein [K07347]
  POS17_0689: Flp/Fap pilin component [K02651]
  POS17_0690: Flp/Fap pilin component [K02651]
  POS17_4726: type IVb pilin, Flp family [K02651]
  POS17_4727: type IVb pilin, Flp family [K02651]
  cpaB (POS17_0688): Flp pilus assembly protein CpaB [K02279]
  POS17_4723: Flp pilus assembly protein, RcpC family [K02279]
  POS17_4713: type II and III secretion system protein [K02280]
  POS17_0687: pilus assembly protein CpaE [K02282]
  POS17_4719: Flp pilus assembly protein, TadZ family [K02282]
  POS17_0686: general secretion pathway/type 4 pilus assembly protein [K02283; EC 7.4.2.8]
  POS17_4718: Flp pilus assembly ATPase, TadA family [K02283; EC 7.4.2.8]
  POS17_0685: type II secretion system, protein F domain [K12510]
  type II secretion system protein (POS17_4717): membrane protein [K12510]
  POS17_0684: type II secretion system, protein F domain [K12511]
  POS17_4716: Flp pilus assembly protein, TadC family [K12511]
  POS17_4714: TPR domain-containing protein [K27079]
  POS17_0679: membrane protein [K27080]
  glnD (POS17_1178): PII uridylyl-transferase [K00990; EC 2.7.7.59]
  POS17_0373: sensor histidine kinase [K07708; EC 2.7.13.3]
  glnG (POS17_0372): nitrogen regulation protein [K07712]
  POS17_4559: glutamine synthetase [K01915; EC 6.3.1.2]
  glnA_2 (POS17_0377): glutamine synthetase [K01915; EC 6.3.1.2]
  POS17_2919: glutamine synthetase [K01915; EC 6.3.1.2]
  glnA_1 (POS17_2218): glutamate--ammonia ligase [K01915; EC 6.3.1.2]
  POS17_2329: L-glutamine synthetase [K01915; EC 6.3.1.2]
  POS17_2471: glutamine synthetase [K01915; EC 6.3.1.2]
  POS17_5870: glutamate--ammonia ligase [K01915; EC 6.3.1.2]
  POS17_5872: L-glutamine synthetase [K01915; EC 6.3.1.2]
  POS17_5241: sigma-54 dependent DNA-binding response regulator [K07713]
  POS17_5200: short-chain fatty acid transporter [K02106]
  POS17_3610: thiolase [K00626; EC 2.3.1.9]
  POS17_3071: acetyl-CoA acetyltransferase [K00626; EC 2.3.1.9]
  POS17_2305: acetyl-CoA acetyltransferase [K00626; EC 2.3.1.9]
  POS17_2909: acetyl-CoA acetyltransferase [K00626; EC 2.3.1.9]
  POS17_0697: acetyl-CoA acetyltransferase [K00626; EC 2.3.1.9]
  POS17_3796: thiolase domain protein [K00626; EC 2.3.1.9]
  POS17_1845: acetyl-CoA acetyltransferase [K00626; EC 2.3.1.9]
  POS17_5249: acetyl-CoA acetyltransferase [K00626; EC 2.3.1.9]
  POS17_4779: sensor histidine kinase [K10125; EC 2.7.13.3]
  POS17_0308: sensor histidine kinase [K10125; EC 2.7.13.3]
  POS17_0307: sigma-54 dependent DNA-binding response regulator [K10126]
  POS17_4780: Fis family transcriptional regulator [K10126]
  POS17_5311: C4-dicarboxylate transporter DctA [K11103]
  POS17_4539: C4-dicarboxylate transporter DctA [K11103]
  POS17_2503: aerobic C4-dicarboxylate transport protein [K11103]
  POS17_5273: type IV fimbriae expression regulatory protein pilR [K02667]
  POS17_0921: RNA polymerase factor sigma-54 [K03092]
  pilA (POS17_5253): type IV pilus protein PilA [K02650]
  POS17_0095: sensory box histidine kinase [K11383; EC 2.7.13.3]
  algB (POS17_0096): alginate biosynthesis transcriptional regulator AlgB [K11384]
  POS17_2820: chemotaxis protein methyltransferase CheR [K00575; EC 2.1.1.80]
  POS17_4552: chemotaxis protein methyltransferase CheR [K00575; EC 2.1.1.80]
  POS17_5983: histidine kinase, HAMP region, chemotaxis sensory transducer HAMP region: chemotaxis sensory transducer [K03406]
  POS17_0128: methyl-accepting chemotaxis protein [K03406]
  POS17_3524: methyl-accepting chemotaxis protein [K03406]
  POS17_5185: methyl-accepting chemotaxis transducer/sensory box protein [K03406]
  POS17_5186: methyl-accepting chemotaxis transducer/sensory box protein [K03406]
  POS17_5347: methyl-accepting chemotaxis protein [K03406]
  pctC (POS17_0386): chemotactic transducer [K03406]
  bdlA (POS17_4598): biofilm dispersion protein BdlA [K03406]
  POS17_4611: methyl-accepting chemotaxis protein [K03406]
  POS17_0409: methyl-accepting chemotaxis protein [K03406]
  POS17_2124: methyl-accepting chemotaxis protein [K03406]
  POS17_4656: methyl-accepting chemotaxis transducer/sensory box protein [K03406]
  POS17_0481: histidine kinase, HAMP region, chemotaxis sensory transducer HAMP region: chemotaxis sensory transducer [K03406]
  POS17_0482: histidine kinase, HAMP region, chemotaxis sensory transducer HAMP region: chemotaxis sensory transducer [K03406]
  POS17_0485: methyl-accepting chemotaxis protein [K03406]
  POS17_4697: methyl-accepting chemotaxis protein [K03406]
  POS17_4760: cache sensor-containing chemotaxis sensory transducer [K03406]
  POS17_3119: methyl-accepting chemotaxis protein [K03406]
  POS17_2312: methyl-accepting chemotaxis protein [K03406]
  POS17_3184: methyl-accepting chemotaxis protein [K03406]
  POS17_0698: methyl-accepting chemotaxis protein [K03406]
  POS17_1535: histidine kinase, HAMP region, chemotaxis sensory transducer HAMP region: chemotaxis sensory transducer [K03406]
  POS17_2403: histidine kinase, HAMP region, chemotaxis sensory transducer HAMP region: chemotaxis sensory transducer [K03406]
  POS17_4108: chemotaxis transducer [K03406]
  POS17_4110: methyl-accepting chemotaxis transducer [K03406]
  POS17_0768: methyl-accepting chemotaxis protein [K03406]
  POS17_3332: histidine kinase, HAMP region, chemotaxis sensory transducer HAMP region: chemotaxis sensory transducer [K03406]
  POS17_0855: methyl-accepting chemotaxis protein [K03406]
  POS17_2539: histidine kinase, HAMP region, chemotaxis sensory transducer HAMP region: chemotaxis sensory transducer [K03406]
  POS17_5088: methyl-accepting chemotaxis protein [K03406]
  POS17_5889: methyl-accepting chemotaxis protein [K03406]
  POS17_1754: histidine kinase, HAMP region, chemotaxis sensory transducer HAMP region: chemotaxis sensory transducer [K03406]
  POS17_1776: chemotaxis sensory transducer [K03406]
  POS17_2602: methyl-accepting chemotaxis protein [K03406]
  aer_1 (POS17_1920): aerotaxis receptor Aer [K03776]
  aer_1 (POS17_1948): aerotaxis receptor Aer [K03776]
  aer_3 (POS17_2751): aerotaxis receptor Aer [K03776]
  POS17_5026: methyl-accepting chemotaxis protein [K03776]
  POS17_1695: CheW domain-containing protein [K03408]
  POS17_1696: chemotaxis protein CheW [K03408]
  cheA (POS17_1690): chemotaxis sensor histidine kinase CheA [K03407; EC 2.7.13.3]
  POS17_1688: chemotaxis protein CheY [K03413]
  cheB (POS17_1691): chemotaxis response regulator/protein-glutamate methylesterase CheB [K03412; EC 3.1.1.61, 3.5.1.44]
  POS17_2821: protein-glutamate methylesterase, CheB family [K03412; EC 3.1.1.61, 3.5.1.44]
  POS17_2752: chemotaxis protein CheV [K03415]
  POS17_4553: chemotaxis protein CheV [K03415]
  POS17_5023: chemotaxis protein CheW [K03415]
  POS17_4291: CheW protein [K03415]
  POS17_5770: type IV pilus biogenesis protein PilJ [K02660]
  POS17_5771: type IV pilus biogenesis protein PilI [K02659]
  POS17_5769: sensor histidine kinase/response regulator [K06596]
  POS17_5773: response regulator receiver [K02657]
  POS17_5772: type IV pilus response regulator PilH [K02658]
  POS17_5768: CheW domain-containing protein [K06598]
  POS17_1135: chemotaxis protein methyltransferase WspC [K13486]
  POS17_1133: methyl-accepting chemotaxis protein [K13487]
  POS17_1134: chemotaxis protein CheW [K13488]
  POS17_1136: CheW domain-containing protein WspD [K13489]
  POS17_1137: sensor histidine kinase/response regulator [K13490]
  cheB (POS17_1138): chemotaxis-specific methylesterase [K13491; EC 3.1.1.61]
  POS17_1139: response regulator WspR [K11444; EC 2.7.7.65]
  POS17_5175: bacteriophytochrome histidine kinase [K11354; EC 2.7.13.3]
  POS17_2823: response regulator [K13589]
  POS17_1663: flagellar regulator FleQ [K10941]
  POS17_1664: flagellar sensor histidine kinase FleS [K10942; EC 2.7.13.3]
  POS17_1665: sigma-54 dependent DNA-binding response regulator FleR [K10943]
  POS17_4851: sensor histidine kinase [K17060; EC 2.7.13.3]
  POS17_4852: sigma-54 dependent DNA-binding response regulator [K17061]
  gltL (POS17_4850): glutamate/aspartate ABC transporter ATP-binding protein GltL [K10004; EC 7.4.2.1]
  gltK (POS17_4849): glutamate/aspartate ABC transporter permease GltK [K10002]
  POS17_4848: amino acid ABC transporter permease [K10003]
  POS17_4847: extracellular solute-binding protein [K10001]
  ansB (POS17_2054): glutamin-(asparagin-)ase [K05597; EC 3.5.1.38]
  vfr (POS17_5559): DNA-binding transcriptional dual regulator Crp [K10914]
  POS17_0203: cyclic nucleotide-binding protein [K10914]
  POS17_1517: cyclic nucleotide-binding protein [K10914]
  POS17_3166: glutaminase [K01425; EC 3.5.1.2]
  POS17_0889: sensor histidine kinase [K15011; EC 2.7.13.3]
  POS17_0890: Fis family DNA-binding response regulator [K15012]
  petA (POS17_5060): ubiquinol-cytochrome c reductase, iron-sulfur subunit [K00411; EC 7.1.1.8]
  petB (POS17_5059): ubiquinol-cytochrome c reductase, cytochrome b [K00412]
  POS17_5058: ubiquinol-cytochrome c reductase, cytochrome c1 [K00413]
  POS17_0322: cytochrome c2 [K08738]
  PMI35_06331 (POS17_5142): cytochrome c2 [K08738]
  POS17_4797: methyl-accepting chemotaxis protein [K08738]
  POS17_1942: cbb3-type cytochrome c oxidase subunit I [K00404; EC 7.1.1.9]
  ccoN2 (POS17_1946): cbb3-type cytochrome c oxidase subunit I [K00404; EC 7.1.1.9]
  ccoN_3 (POS17_3226): cbb3-type cytochrome c oxidase subunit I [K00404; EC 7.1.1.9]
  ccoO_1 (POS17_1941): cbb3-type cytochrome c oxidase subunit II [K00405]
  ccoO_2 (POS17_1945): cbb3-type cytochrome c oxidase subunit II [K00405]
  ccoQ_1 (POS17_1940): cytochrome c oxidase, cbb3-type, CcoQ subunit [K00407]
  ccoQ_2 (POS17_1944): cytochrome c oxidase, cbb3-type, CcoQ subunit [K00407]
  ccoP_1 (POS17_1939): cytochrome c oxidase, cbb3-type subunit III [K00406]
  ccoP_2 (POS17_1943): cytochrome c oxidase, cbb3-type subunit III [K00406]
  cydA_2 (POS17_5326): cytochrome d ubiquinol oxidase, subunit I [K00425; EC 7.1.1.7]
  cydA_1 (POS17_3889): cytochrome d ubiquinol oxidase subunit I [K00425; EC 7.1.1.7]
  cydB2 (POS17_5325): cytochrome d ubiquinol oxidase, subunit II [K00426; EC 7.1.1.7]
  cydB_1 (POS17_3890): cytochrome d ubiquinol oxidase subunit II [K00426; EC 7.1.1.7]
  fitH (POS17_2968): response regulator FitH [K19617]
  fitG (POS17_2967): transcriptional regulator FitG [K19618]
  fitA (POS17_2961): type I secretion system ATPase FitA [K12530]
  fitB (POS17_2962): type I secretion membrane fusion protein FitB [K12532]
  fitC (POS17_2963): type I secretion system ATPase FitC [K12531]
  POS17_0530: TolC family type I secretion outer membrane protein [K12340]
  POS17_2965: TolC family type I secretion outer membrane protein [K12340]
  POS17_2912: outer membrane efflux protein [K12340]
  fitD (POS17_2964): cytotoxin FitD [K19615]
  POS17_3087: polysaccharide biosynthesis/export protein [K01991]
  POS17_1795: low molecular weight phosphotyrosine protein phosphatase [K25307; EC 3.1.3.48]
  wecB (POS17_3761): UDP-N-acetylglucosamine 2-epimerase [K01791; EC 5.1.3.14]
  POS17_4982: epimerase [K01791; EC 5.1.3.14]
  wecB (POS17_0797): UDP-N-acetylglucosamine 2-epimerase [K01791; EC 5.1.3.14]
  POS17_2759: ECF family RNA polymerase sigma factor [K23514]
  POS17_5634: RNA polymerase sigma factor [K23514]
  POS17_0991: RNA polymerase sigma factor [K23514]
  POS17_2364: sigma-70 family RNA polymerase sigma factor [K23514]
  POS17_2280: RNA polymerase sigma factor, FecI family [K23514]
  POS17_3619: ECF subfamily RNA polymerase sigma factor [K23514]
  POS17_0148: ECF family RNA polymerase sigma factor [K23514]
  POS17_5154: ECF subfamily RNA polymerase sigma-24 factor [K23514]
  POS17_2758: FecR/PupR family sigma factor regulatory protein [K07165]
  POS17_3618: pupR protein [K07165]
  POS17_3628: sigma factor regulatory protein [K07165]
  POS17_1392: FecR/PupR family sigma factor regulatory protein [K07165]
  POS17_2281: fec operon regulator FecR [K07165]
  hasS (POS17_5338): sigma factor regulatory protein HasS [K07165]
  POS17_5635: FecR/PupR family sigma factor regulatory protein [K07165]
  POS17_3162: FecR/PupR family sigma factor regulatory protein [K07165]
  fpvR (POS17_3176): sigma factor regulatory protein FpvR [K07165]
  POS17_2365: FecR/PupR family sigma factor regulatory protein [K07165]
  PputGB1_3281 (POS17_5153): anti-FecI sigma factor, FecR [K07165]
  POS17_0149: FecR/PupR family sigma factor regulatory protein [K07165]
  POS17_0990: regulatory protein [K07165]
  POS17_0996: FecR/PupR family sigma factor regulatory protein [K07165]
  POS17_4693: FecR/PupR family sigma factor regulatory protein [K07165]
  POS17_3305: FecR/PupR family sigma factor regulatory protein [K07165]
  POS17_4319: sensor histidine kinase/response regulator [K20973; EC 2.7.13.3]
  POS17_1757: sensor histidine kinase/response regulator [K20974; EC 2.7.13.3]
  pedS1 (POS17_2154): two-component sensor histidine kinase PedS1 [K20975; EC 2.7.13.3]
  POS17_1674: HPt domain-containing protein [K20976]
  POS17_1673: response regulator [K20977]
  POS17_1672: STAS domain-containing protein [K20978]
  POS17_4555: anti-sigma-28 factor, FlgM [K02398]

Name of this pathway: Two-component system - Pseudomonas sp. Os17
KEGG pathway psos02020
Class: Environmental Information Processing > Signal transduction
